L-histidine biosynthesis in Turicimonas muris
Subsystem of YL45 (AGStecher/OMM12-Resource), a genome-scale metabolic model of Turicimonas muris. It holds 11 reactions and 8 genes.

reaction | equation | compartment | EC | gene rule | PMID
1-(5-phospho-D-ribosyl)-ATP:diphosphate phospho-alpha-D-ribosyl-transferase | ATP + PRPP -> PPi + H+ + Phosphoribosyl-ATP | cytosol | 2.4.2.17 | QQQ96021_1 | -
Phosphoribosyl-ATP pyrophosphohydrolase | H2O + Phosphoribosyl-ATP -> PPi + 2 H+ + Phosphoribosyl-AMP | cytosol | 3.6.1.31 | - | -
1-(5-phospho-D-ribosyl)-AMP 1,6-hydrolase | H2O + Phosphoribosyl-AMP <-> phosphoribosylformiminoaicar-phosphate | cytosol | 3.5.4.19 | - | -
N-(5'-Phospho-D-ribosylformimino)-5-amino-1- (5''-phospho-D-ribosyl)-4-imidazolecarboxamide ketol-isomerase | H+ + phosphoribosylformiminoaicar-phosphate <-> phosphoribulosylformimino-AICAR-phosphate | cytosol | 5.3.1.16 | QQQ96017_1 | -
Imidazole-glycerol-3-phosphate synthase | 2 H+ + L-Glutamate + D-erythro-imidazol-glycerol-phosphate + AICAR <-> L-Glutamine + phosphoribulosylformimino-AICAR-phosphate | cytosol | 4.3.2.10 | QQQ96016_1 and QQQ96018_1 | -
L-Histidinol-phosphate phosphohydrolase | H2O + L-histidinol-phosphate -> Phosphate + L-Histidinol | cytosol | 3.1.3.15 | QQQ97665_1 | -
L-Histidinol:NAD+ oxidoreductase | H2O + 2 NAD + L-Histidinol -> 3 H+ + 2 NADH + L-Histidine | cytosol | 1.1.1.23 | QQQ96020_1 | -
L-Histidinol:NAD+ oxidoreductase | NAD + L-Histidinol <-> H+ + NADH + L-Histidinal | cytosol | 1.1.1.23 | QQQ96020_1 | -
L-Histidinal:NAD+ oxidoreductase | H2O + NAD + L-Histidinal -> 2 H+ + NADH + L-Histidine | cytosol | 1.1.1.23 | QQQ96020_1 | -
5-Amino-2-oxopentanoate:2-oxoglutarate aminotransferase | 2-Oxoglutarate + L-histidinol-phosphate <-> L-Glutamate + imidazole acetol-phosphate | cytosol | 2.6.1.9 | QQQ96390_1 | -
D-erythro-1-(Imidazol-4-yl)glycerol 3-phosphate hydro-lyase | D-erythro-imidazol-glycerol-phosphate -> H2O + imidazole acetol-phosphate | cytosol | 4.2.1.19 | QQQ96019_1 | -